AGORA2 Acinetobacter baumannii OIFC087: genome-scale metabolic model of Acinetobacter baumannii OIFC087 (version 2.01)
AGORA2 reconstructs the metabolism of human-associated microbes: drafts from KBase/ModelSEED refined with the DEMETER pipeline (Heinken et al. 2023, PMID 36658342).

The model has 1561 reactions, 1361 metabolites and 806 genes. Metabolites by compartment: cytosol 1075, extracellular space 143, periplasm 143.

Subsystems (reactions, genes):
- Transport, periplasmatic: 307, 0
- Glycerophospholipid metabolism: 182, 24
- Exchange/demand reaction: 157, 107
- Fatty acid synthesis: 131, 29
- Nucleotide interconversion: 56, 33
- Valine, leucine, and isoleucine metabolism: 36, 44
- Cell wall biosynthesis: 34, 20
- Lipopolysaccharide biosynthesis: 30, 12
- Arginine and proline metabolism: 26, 33
- Glycolysis/gluconeogenesis: 25, 33
- Folate metabolism: 24, 20
- Methionine and cysteine metabolism: 22, 24
- Citric acid cycle: 21, 23
- Ubiquinone and other terpenoid-quinone biosynthesis: 20, 8
- Glycine, serine, alanine, and threonine metabolism: 20, 24
- NAD metabolism: 19, 19
- Reactions with no subsystem: 19, 7
- Pyruvate metabolism: 18, 24
- Peptide metabolism: 18, 6
- Phenylalanine metabolism: 18, 26
- Histidine metabolism: 17, 19
- Pentose phosphate pathway: 16, 14
- Biotin metabolism: 15, 7
- Terpenoid backbone biosynthesis: 14, 8
- Glyoxylate and dicarboxylate metabolism: 14, 15
- Purine catabolism: 13, 13
- Vitamin B12 metabolism: 13, 7
- Thiamine metabolism: 13, 14
- Vitamin B2 metabolism: 13, 14
- Butanoate metabolism: 12, 24
- Purine synthesis: 12, 11
- Benzoate degradation: 11, 16
- Tryptophan metabolism: 11, 21
- CoA synthesis: 11, 8
- Lysine metabolism: 10, 15
- Vitamin B6 metabolism: 10, 8
- Glutamate metabolism: 10, 12
- Alanine and aspartate metabolism: 10, 20
- Tyrosine metabolism: 9, 15
- Aminosugar metabolism: 9, 10
- Pyrimidine synthesis: 9, 17
- Heme synthesis: 9, 8
- Propanoate metabolism: 8, 11
- Fatty acid oxidation: 8, 11
- Sulfur metabolism: 8, 11
- Pyrimidine catabolism: 8, 5
- Glutathione metabolism: 7, 11
- Urea cycle: 7, 9
- Drug metabolism: 6, 2
- Beta-alanine metabolism: 5, 8
- Ascorbate and aldarate metabolism: 5, 4
- Unassigned: 5, 4
- Pentose and glucuronate interconversions: 4, 5
- Naphthalene degradation: 4, 2
- Others: 4, 8
- Tetrahydrobiopterin metabolism: 3, 3
- Cholesterol metabolism: 3, 2
- Nucleotide salvage pathway: 3, 2
- Inositol phosphate metabolism: 3, 1
- Nitrogen metabolism: 3, 2
- ROS detoxification: 3, 8
- Polycyclic aromatic hydrocarbon degradation: 2, 1
- Fructose and mannose metabolism: 2, 3
- Nucleotide sugar metabolism: 2, 2
- Galactose metabolism: 2, 3
- tRNA Charging: 2, 2
- Starch and sucrose metabolism: 2, 2
- Carbon fixation pathways in prokaryotes: 1, 6
- Aminobenzoate degradation: 1, 1
- Phosphonate and phosphinate metabolism: 1, 1
- Miscellaneous: 1, 2
- Biosynthesis of siderophore group nonribosomal peptides: 1, 1
- Transport, extracellular: 1, 1
- Aminophosphonate metabolism: 1, 1
- Oxidative phosphorylation: 1, 1